I48 (AGStecher/OMM12-Resource): inosine-5'-phosphate biosynthesis III
Organism: Bacteroides caecimuris
4 reactions and 3 genes.

reaction | equation | compartment | EC | gene rule | PMID
N6-(1,2-dicarboxyethyl)AMP AMP-lyase (fumarate-forming) | Adenylosuccinate ⇌ AMP + Fumarate | cytosol | 4.3.2.2 | QQR18782_1 | -
1-(5'-Phosphoribosyl)-5-amino-4-(N-succinocarboxamide)-imidazole AMP-lyase | SAICAR ⇌ H+ + Fumarate + AICAR | cytosol | 4.3.2.2 | QQR18782_1 | -
IMP 1,2-hydrolase (decyclizing) | H2O + IMP ⇌ FAICAR | cytosol | 3.5.4.10 | QQR18826_1 | -
1-(5-Phosphoribosyl)-5-amino-4-carboxyimidazole:L-aspartate ligase (ADP-forming) | ATP + L-Aspartate + 5'-Phosphoribosyl-4-carboxy-5-aminoimidazole → H+ + ADP + Phosphate + SAICAR | cytosol | 6.3.2.6 | QQR18560_1 | -